Model Exported from COBRA Toolbox (hongzhonglu/yeast_GEM_multi_omics_analysis): Alanine, aspartate and glutamate metabolism
Organism: Saccharomyces cerevisiae S288C
11 reactions and 13 genes.

reaction | equation | compartment | EC | gene rule | PMID
r_0012: 1-pyrroline-5-carboxylate dehydrogenase | 1-pyrroline-5-carboxylate + 2 H2O + NAD → H+ + L-glutamate + NADH | cytoplasm | - | PUT2 | -
r_0674: L-alanine transaminase | 2-oxoglutarate + L-alanine ⇌ L-glutamate + pyruvate | cytoplasm | - | ALT1 | -
r_0218: aspartate transaminase | 2-oxoglutarate + L-aspartate ⇌ L-glutamate + oxaloacetate | cytoplasm | - | AAT2 | -
r_4336: Monoamide of a dicarboxylic acid amidohydrolase | H2O + 2-Oxoglutaramate ⇌ 2-oxoglutarate + ammonium | cytoplasm | - | NIT3 | -
r_0068: 4-aminobutyrate transaminase | 2-oxoglutarate + gamma-aminobutyrate → L-glutamate + succinic semialdehyde | cytoplasm | - | UGA1 | -
r_0216: aspartate transaminase | 2-oxoglutarate + L-aspartate ⇌ L-glutamate + oxaloacetate | cytoplasm | - | AAT2 | -
r_0476: glutamine synthetase | ammonium + ATP + L-glutamate → ADP + H+ + L-glutamine + phosphate | cytoplasm | - | GLN1 | -
r_0211: asparagine synthase (glutamine-hydrolysing) | ATP + H2O + L-aspartate + L-glutamine → AMP + diphosphate + H+ + L-asparagine + L-glutamate | cytoplasm | - | ASN2 or ASN1 | -
r_0477: glutamine-fructose-6-phosphate transaminase | D-fructose 6-phosphate + L-glutamine → alpha-D-glucosamine 6-phosphate + L-glutamate | cytoplasm | - | YMR084W or GFA1 | -
r_1023: succinate-semialdehyde dehydrogenase (NADP) | H2O + NADP(+) + succinic semialdehyde → 2 H+ + NADPH + succinate | cytoplasm | - | UGA2 | -
r_0471: glutamate dehydrogenase (NADP) | 2-oxoglutarate + ammonium + H+ + NADPH → H2O + L-glutamate + NADP(+) | cytoplasm | - | GDH3 or GDH1 | -